One subsystem of GCA_000011065.1 (dienerlab/2026_strain_course), a genome-scale metabolic model of an organism or community that the file does not name: 3 reactions and 2 genes.

1. 4-amino-2-methyl-5-phosphomethylpyrimidine synthetase, EC 4.1.99.17
   H2O + NAD + AIR → 4 H+ + NADH + 2 Formate + 4-Amino-5-phosphomethyl-2-methylpyrimidine  (cytosol)
   Genes: AE015928_1_666

2. ATP:4-amino-2-methyl-5-phosphomethylpyrimidine phosphotransferase, EC 2.7.4.7
   H+ + ATP + 4-Amino-5-phosphomethyl-2-methylpyrimidine ⇌ ADP + 4-Amino-2-methyl-5-diphosphomethylpyrimidine  (cytosol)
   Genes: AE015928_1_811

3. thiC (gene name), EC 4.1.99.17
   S-Adenosyl-L-methionine + AIR → 2 H+ + L-Methionine + Formate + 4-Amino-5-phosphomethyl-2-methylpyrimidine + 5'-Deoxyadenosine + CO  (cytosol)
   Genes: AE015928_1_666

Subsystem: 4-amino-2-methyl-5-diphosphomethylpyrimidine biosynthesis